AGORA2 Enterococcus faecium F9730129 1, a genome-scale metabolic model of Enterococcus faecium F9730129 1: subsystems with one or two reactions

1. 4-oxalocrotonate tautomerase, EC 5.3.2.6
   2-Hydroxymuconate <-> 4-Oxalocrotonate  (cytosol)
   Genes: SMS_RS14130
2. 4-carboxymuconolactone decarboxylase, EC 4.1.1.44
   2-Carboxy-2,5-dihydro-5-oxofuran-2-acetate + H+ -> 5-Oxo-4,5-dihydrofuran-2-acetate + CO2  (cytosol)
   Genes: SMS_RS06655
Subsystem: Benzoate degradation

1. acetolactate decarboxylase, EC 4.1.1.5
   (S)-2-Acetolactate + H+ -> (R)-Acetoin + CO2  (cytosol)
   Genes: SMS_RS06785
2. acetoin dehydrogenase complex, EC 2.3.1.190
   (R)-Acetoin + CoA + NAD+ <-> Acetaldehyde + Acetyl-CoA + H+ + NADH  (cytosol)
Subsystem: Butanoate metabolism

1. Acetyl Coenzyme A Acp Transacylase, EC 2.3.1.38
   acyl carrier protein + Acetyl-CoA <-> Acetyl-ACP + CoA  (cytosol)
   Genes: SMS_RS14020 and SMS_RS14040
2. Malonyl Coenzyme A-Acp Transacylase, EC 2.3.1.85
   acyl carrier protein + Malonyl-CoA <-> CoA + Malonyl-[acyl-carrier protein]  (cytosol)
   Genes: SMS_RS14030
Subsystem: Fatty acid oxidation

1. 2 aminoethylphosphonate pyruvate transaminase, EC 2.6.1.37
   (2-Aminoethyl)phosphonate + Pyruvate -> L-alanine + Phosphonoacetaldehyde  (cytosol)
   Genes: SMS_RS06465
Subsystem: Phosphonate and phosphinate metabolism

1. L-ascorbate 6-phosphate lactonase, EC 3.1.1.-
   L-ascorbate-6-phosphate + H2O -> 3-keto-L-gulonate-6-phosphate + H+  (cytosol)
   Genes: SMS_RS16275
Subsystem: Ascorbate and aldarate metabolism

1. biotin-carboxyl-carrier-protein:carbon-dioxide ligase (ADP-forming)
   Holocarboxylase (biotin covalent bound to Lys residue of apoC) + ATP + Bicarbonate -> ADP + Carboxybiotin-carboxyl-carrier protein + H+ + phosphate  (cytosol)
   Genes: SMS_RS14045 and SMS_RS14055 and SMS_RS09630 and unknown gene
Subsystem: Biotin metabolism

1. Coproporphyrinogen Oxidase (O2 Required), EC 1.3.3.3
   Coproporphyrinogen III + 2 H+ + O2 -> 2 CO2 + 2 H2O + Protoporphyrinogen IX  (cytosol)
   Genes: SMS_RS06315
Subsystem: Heme synthesis

1. Cytidine Deaminase (Gemcitabine)
   Gemcitabine + H2O + H+ -> 2,2-Difluorodeoxyuridine + Ammonium  (cytosol)
   Genes: 1157479.3.60.peg
Subsystem: Drug metabolism

1. Glucose-1-Phosphate Thymidylyltransferase, EC 2.7.7.24
   dTTP + D-Glucose 1-phosphate + H+ -> dTDP-glucose(2-) + Diphosphate  (cytosol)
   Genes: SMS_RS13720 or SMS_RS06880
2. DTDPglucose 4, 6-Dehydratase, EC 4.2.1.46
   dTDP-glucose(2-) -> dTDP-4-dehydro-6-deoxy-alpha-D-glucose(2-) + H2O  (cytosol)
   Genes: SMS_RS06890 or SMS_RS13730 or SMS_RS06870
Subsystem: Nucleotide sugar metabolism

1. L-Glutamate 5-Semialdehyde Dehydratase (Spontaneous)
   L-Glutamate 5-semialdehyde -> 1-Pyrroline-5-carboxylate + H2O + H+  (cytosol)
2. ornithine carbamoyltransferase, EC 2.1.3.3
   Carbamoyl phosphate + Ornithine <-> L-citrulline + H+ + phosphate  (cytosol)
   Genes: 1157479.3.1999_21.peg
Subsystem: Urea cycle

1. B-galactosidase (Lactulose)
   H2O + Lactulose -> D-Fructose + D-Galactose  (cytosol)
   Genes: 1157479.3.1905_14.peg or 1157479.3.1906_13.peg
Subsystem: Heparan sulfate degradation

1. Glutamyl-tRNA synthetase, EC 6.1.1.17
   ATP + L-glutamate + tRNA (Glu) -> AMP + L-Glutamyl-tRNA(Glu) + Diphosphate  (cytosol)
   Genes: SMS_RS09830
Subsystem: tRNA Charging

1. Carboxylic Acid Dissociation, EC 4.2.1.1
   CO2 + H2O <-> H+ + Bicarbonate  (cytosol)
Subsystem: Miscellaneous

1. Cystathionine Gamma-Lyase, EC 4.4.1.1
   H2O + selenomethionine <-> 2-Oxobutanoate + Methaneselenol + Ammonium  (cytosol)
   Genes: 1157479.3.2549.peg
Subsystem: Selenoamino acid metabolism

1. isochorismatase, EC 3.3.2.1
   H2O + Isochorismate -> 2,3-Dihydro-2,3-dihydroxybenzoate + Pyruvate  (cytosol)
   Genes: SMS_RS05630 or SMS_RS08940
Subsystem: Biosynthesis of siderophore group nonribosomal peptides

1. phosphonoacetaldehyde hydrolase, EC 3.11.1.1
   H2O + Phosphonoacetaldehyde -> Acetaldehyde + phosphate  (cytosol)
   Genes: SMS_RS06470 or SMS_RS06475
Subsystem: Aminophosphonate metabolism

1. Inorganic Diphosphatase, EC 3.6.1.1
   H2O + Diphosphate -> H+ + 2 phosphate  (cytosol)
   Genes: SMS_RS15745
Subsystem: Oxidative phosphorylation

1. RE1944, EC 2.3.1.65
   ATP + Lipoate <-> lipoyl-AMP(1-) + Diphosphate  (cytosol)
   Genes: SMS_RS13045
Subsystem: Lipoate metabolism

1. Superoxide Dismutase, EC 1.15.1.1
   2 H+ + 2 superoxide -> Hydrogen peroxide + O2  (cytosol)
   Genes: SMS_RS13895
2. hydrogen peroxide reductase (thioredoxin), EC 1.11.1.7
   Hydrogen peroxide + Reduced thioredoxin -> 2 H2O + Oxidized thioredoxin  (cytosol)
   Genes: SMS_RS08025
Subsystem: ROS detoxification

1. dTDP-4-dehydrorhamnose reductase, reversible, EC 1.1.1.133
   dTDP-4-dehydro-6-deoxy-L-mannose(2-) + H+ + NADPH <-> dTDP-L-rhamnose + NADP+  (cytosol)
   Genes: SMS_RS06865 or SMS_RS13735
Subsystem: Lipopolysaccharide biosynthesis

1. Peptide-methionine thioredoxin-disulfide S-oxidoreductase
   H2O + Peptide-L-methionine + Oxidized thioredoxin <-> Peptide-L-methionine (R)-S-oxide + Reduced thioredoxin  (cytosol)
   Genes: SMS_RS04380
Subsystem: Others

1. Thioredoxin reductase (EC 1.8.1.9)
   H+ + NADPH + Oxidized thioredoxin <-> NADP+ + Reduced thioredoxin  (cytosol)
   Genes: SMS_RS12615 or SMS_RS07490
Subsystem: Sulfur metabolism

1. ATP:(R)-Glycerate 3-Phosphotransferase Ec:2.7.1.31
   ATP + D-glycerate -> 3-Phospho-D-glycerate + ADP + H+  (cytosol)
   Genes: SMS_RS08440 or SMS_RS09705 or SMS_RS05960
Subsystem: Unassigned